Pseudomonas_citronellolis_P3B5_SEED_model (roschlec/phdproject): Arginine and proline metabolism
Organism: Pseudomonas citronellolis
40 reactions and 86 genes.
The model file names no subsystems; reactions are grouped by the subsystem or pathway that their identifiers have in BiGG, VMH, KEGG or MetaCyc, so a group may be only a fragment of its pathway.

1. trans-4-Hydroxy-L-proline 2-epimerase, EC 5.1.1.8
   trans-4-Hydroxy-L-proline <=> cis-4-Hydroxy-D-proline  (cytosol_0)
   Genes: fig|53408.12.peg.2499 or fig|53408.12.peg.3470 or fig|53408.12.peg.2870

2. Creatinine iminohydrolase, EC 3.5.4.1, 3.5.4.21
   H2O + H+ + Creatinine <=> NH3 + N-Methylhydantoin  (cytosol_0)
   Genes: fig|53408.12.peg.865 or fig|53408.12.peg.394 or fig|53408.12.peg.871

3. 1-Pyrroline-4-hydroxy-2-carboxylate aminohydrolase (decyclizing), EC 3.5.4.22
   NH3 + 2,5-Dioxopentanoate => H2O + H+ + 1-Pyrroline-4-hydroxy-2-carboxylate  (cytosol_0)
   Genes: fig|53408.12.peg.2500 or fig|53408.12.peg.863

4. gamma-glutamyl-gamma aminobutyric acid dehydrogenase, EC 1.2.1.-
   H2O + NADP + gamma-glutamyl-gamma-butyraldehyde => NADPH + 2 H+ + gamma-Glutamyl-GABA  (cytosol_0)
   Genes: fig|53408.12.peg.1504 or fig|53408.12.peg.1790 or fig|53408.12.peg.1788

5. L-Arginine iminohydrolase, EC 3.5.3.6
   H2O + L-Arginine => NH3 + Citrulline  (cytosol_0)
   Genes: fig|53408.12.peg.5900 or fig|53408.12.peg.5900

6. 4-Guanidinobutanamide amidohydrolase, EC 3.5.1.4
   H2O + 4-Guanidinobutanamide => NH3 + 4-Guanidinobutanoate  (cytosol_0)
   Genes: fig|53408.12.peg.2183 or fig|53408.12.peg.1160 or fig|53408.12.peg.3918 or fig|53408.12.peg.4949

7. 4-Guanidinobutanoate amidinohydrolase, EC 3.5.3.7
   H2O + 4-Guanidinobutanoate <=> Urea + GABA  (cytosol_0)
   Genes: fig|53408.12.peg.5057

8. Urea:carbon-dioxide ligase (ADP-forming), EC 6.3.4.6
   ATP + Urea + H2CO3 => ADP + Phosphate + H+ + Allophanate  (cytosol_0)
   Genes: fig|53408.12.peg.3929

9. Urea-1-carboxylate amidohydrolase, EC 3.5.1.54
   H2O + 3 H+ + Allophanate => 2 CO2 + 2 NH3  (cytosol_0)
   Genes: fig|53408.12.peg.3930 or ((fig|53408.12.peg.1856 or fig|53408.12.peg.1118) and (fig|53408.12.peg.1119 or fig|53408.12.peg.1855))

10. L Arginine 4 aminobutanoate amidinotransferase, EC 2.1.4.1
   L-Arginine + GABA <=> Ornithine + 4-Guanidinobutanoate  (cytosol_0)
   Genes: fig|53408.12.peg.2262

11. N2-Acetyl-L-ornithine:L-glutamate N-acetyltransferase, EC 2.3.1.35
   L-Glutamate + N-Acetylornithine <=> Ornithine + N-Acetyl-L-glutamate  (cytosol_0)
   Genes: fig|53408.12.peg.1234

12. L ornithine carboxy lyase putrescine forming, EC 4.1.1.17
   Ornithine + H+ => CO2 + Putrescine  (cytosol_0)
   Genes: fig|53408.12.peg.1109 or (fig|53408.12.peg.5996 or fig|53408.12.peg.2601)

13. L ornithine ammonia lyase cyclizing L proline forming, EC 4.3.1.12
   Ornithine => NH3 + L-Proline  (cytosol_0)
   Genes: fig|53408.12.peg.5630 or fig|53408.12.peg.2097 or fig|53408.12.peg.2671 or fig|53408.12.peg.22

14. Proline dehydrogenase, EC 1.5.99.8
   FAD + L-Proline <=> FADH2 + 1-Pyrroline-5-carboxylate  (cytosol_0)
   Genes: fig|53408.12.peg.665

15. L-Proline:NADP+ 5-oxidoreductase, EC 1.5.1.2
   NADP + L-Proline <=> NADPH + 2 H+ + 1-Pyrroline-5-carboxylate  (cytosol_0)
   Genes: fig|53408.12.peg.542 or fig|53408.12.peg.2677

16. L-Proline:NAD+ 5-oxidoreductase, EC 1.5.1.2
   NAD + L-Proline <=> NADH + 2 H+ + 1-Pyrroline-5-carboxylate  (cytosol_0)
   Genes: fig|53408.12.peg.2677 or fig|53408.12.peg.542

17. proline racemase, EC 5.1.1.4
   L-Proline <=> D-Proline  (cytosol_0)
   Genes: fig|53408.12.peg.2672 or (fig|53408.12.peg.3470 or fig|53408.12.peg.2870 or fig|53408.12.peg.2499)

18. N2-Acetyl-L-ornithine amidohydrolase, EC 3.5.1.14, 3.5.1.16
   H2O + N-Acetylornithine <=> Acetate + Ornithine  (cytosol_0)
   Genes: fig|53408.12.peg.3174 or fig|53408.12.peg.293 or fig|53408.12.peg.6140

19. Carbamoyl-phosphate:L-ornithine carbamoyltransferase, EC 2.1.3.3
   Ornithine + Carbamoylphosphate => Phosphate + H+ + Citrulline  (cytosol_0)
   Genes: fig|53408.12.peg.5901 or fig|53408.12.peg.1411

20. ATP:N-acetyl-L-glutamate 5-phosphotransferase, EC 2.7.2.8
   ATP + N-Acetyl-L-glutamate <=> ADP + n-acetylglutamyl-phosphate  (cytosol_0)
   Genes: fig|53408.12.peg.6047 or fig|53408.12.peg.6047

21. N acetyl L glutamate 5 semialdehyde NADP plus 5 oxidoreductase phosphrylating, EC 1.2.1.38
   NADPH + H+ + n-acetylglutamyl-phosphate => NADP + Phosphate + 2-Acetamido-5-oxopentanoate  (cytosol_0)
   Genes: fig|53408.12.peg.742

22. L arginine carboxy lyase agmatine forming, EC 4.1.1.19
   L-Arginine + H+ => CO2 + Agmatine  (cytosol_0)
   Genes: fig|53408.12.peg.5555 or fig|53408.12.peg.1109

23. Agmatine amidinohydrolase, EC 3.5.3.11
   H2O + Agmatine => Urea + Putrescine  (cytosol_0)
   Genes: fig|53408.12.peg.119 or fig|53408.12.peg.5560 or fig|53408.12.peg.4414

24. Agmatine iminohydrolase, EC 3.5.3.12
   H2O + Agmatine => NH3 + N-Carbamoylputrescine  (cytosol_0)
   Genes: fig|53408.12.peg.2475 or fig|53408.12.peg.5967

25. N-Carbamoylputrescine amidohydrolase, EC 3.5.1.53
   H2O + 2 H+ + N-Carbamoylputrescine => CO2 + NH3 + Putrescine  (cytosol_0)
   Genes: fig|53408.12.peg.5966 or fig|53408.12.peg.2476

26. succinyl-CoA:L-arginine N2-succinyltransferase, EC 2.3.1.109
   L-Arginine + Succinyl-CoA => CoA + H+ + N2-Succinyl-L-arginine  (cytosol_0)
   Genes: fig|53408.12.peg.1590

27. N2-succinyl-L-arginine iminohydrolase (decarboxylating), EC 2.6.1.69, 3.5.3.23
   2 H2O + 2 H+ + N2-Succinyl-L-arginine => CO2 + 2 NH3 + N2-Succinyl-L-ornithine  (cytosol_0)
   Genes: fig|53408.12.peg.1592 or fig|53408.12.peg.5900

28. N2-succinyl-L-ornithine:2-oxoglutarate 5-aminotransferase, EC 2.6.1.13, 2.6.1.81
   2-Oxoglutarate + N2-Succinyl-L-ornithine <=> L-Glutamate + N-Succinyl-L-glutamate 5-semialdehyde  (cytosol_0)
   Genes: fig|53408.12.peg.1588

29. ATP:L-glutamate 5-phosphotransferase, EC 2.7.2.11
   ATP + L-Glutamate <=> ADP + L-Glutamyl 5-phosphate  (cytosol_0)
   Genes: fig|53408.12.peg.1035

30. L glutamate 5 semialdehyde NADP plus 5 oxidoreductase phosphorylating, EC 1.2.1.41
   NADPH + H+ + L-Glutamyl 5-phosphate => NADP + Phosphate + L-Glutamate5-semialdehyde  (cytosol_0)
   Genes: fig|53408.12.peg.884

31. L-glutamate 5-semialdehyde dehydratase (spontaneous)
   L-Glutamate5-semialdehyde => H2O + H+ + 1-Pyrroline-5-carboxylate  (cytosol_0)
   Genes: unknown gene

32. L-Glutamate 5-semialdehyde:NAD+ oxidoreductase, EC 1.2.1.88, 1.5.1.12
   H2O + NAD + L-Glutamate5-semialdehyde => NADH + L-Glutamate + 2 H+  (cytosol_0)
   Genes: fig|53408.12.peg.665

33. Acetyl-CoA:L-glutamate N-acetyltransferase, EC 2.3.1.1
   Acetyl-CoA + L-Glutamate => CoA + H+ + N-Acetyl-L-glutamate  (cytosol_0)
   Genes: fig|53408.12.peg.1318 or fig|53408.12.peg.1069 or fig|53408.12.peg.294 or fig|53408.12.peg.1234

34. N-succinyl-L-glutamate amidohydrolase, EC 3.5.1.96
   H2O + N-Succinyl-L-glutamate <=> L-Glutamate + Succinate  (cytosol_0)
   Genes: fig|53408.12.peg.1594 or fig|53408.12.peg.1594

35. N-succinyl-L-glutamate 5-semialdehyde:NAD+ oxidoreductase, EC 1.2.1.-, 1.2.1.71
   H2O + NAD + N-Succinyl-L-glutamate 5-semialdehyde => NADH + 2 H+ + N-Succinyl-L-glutamate  (cytosol_0)
   Genes: fig|53408.12.peg.1591

36. carbamoyl-phosphate:N2-acetyl-L-ornithine carbamoyltransferase, EC 2.1.3.9
   Carbamoylphosphate + N-Acetylornithine => Phosphate + H+ + N-Acetyl-L-citrulline  (cytosol_0)
   Genes: fig|53408.12.peg.5785

37. trans 4 Hydroxy L proline acceptor oxidoreductase, EC 1.5.-.-
   FAD + trans-4-Hydroxy-L-proline <=> FADH2 + 3-Hydroxy-L-1-pyrroline-5-carboxylate  (cytosol_0)
   Genes: fig|53408.12.peg.665

38. 4-Aminobutyraldehyde:NAD+ oxidoreductase, EC 1.2.1.3
   H2O + NADP + 4-Aminobutanal => NADPH + 2 H+ + GABA  (cytosol_0)
   Genes: fig|53408.12.peg.4347 or fig|53408.12.peg.3175 or fig|53408.12.peg.3318 or fig|53408.12.peg.5170 or fig|53408.12.peg.2976 or fig|53408.12.peg.5620 or fig|53408.12.peg.806 or fig|53408.12.peg.5239 or fig|53408.12.peg.511 or fig|53408.12.peg.230 or fig|53408.12.peg.126 or fig|53408.12.peg.3407 or fig|53408.12.peg.1355 or fig|53408.12.peg.3737 or fig|53408.12.peg.5448 or fig|53408.12.peg.400 or fig|53408.12.peg.2859 or fig|53408.12.peg.6036 or fig|53408.12.peg.3472 or fig|53408.12.peg.3662

39. 4-aminobutanal:NAD+ 1-oxidoreductase, EC 1.2.1.-, 1.2.1.19, 1.2.1.3
   H2O + NAD + 4-Aminobutanal => NADH + 2 H+ + GABA  (cytosol_0)
   Genes: (fig|53408.12.peg.4347 or fig|53408.12.peg.3175 or fig|53408.12.peg.3318 or fig|53408.12.peg.2976 or fig|53408.12.peg.5170 or fig|53408.12.peg.5620 or fig|53408.12.peg.806 or fig|53408.12.peg.511 or fig|53408.12.peg.5239 or fig|53408.12.peg.230 or fig|53408.12.peg.3407 or fig|53408.12.peg.126 or fig|53408.12.peg.1355 or fig|53408.12.peg.3737 or fig|53408.12.peg.5448 or fig|53408.12.peg.400 or fig|53408.12.peg.2859 or fig|53408.12.peg.6036 or fig|53408.12.peg.3472 or fig|53408.12.peg.3662) or (fig|53408.12.peg.4845 or fig|53408.12.peg.4840 or fig|53408.12.peg.3897 or fig|53408.12.peg.2877) or (fig|53408.12.peg.1504 or fig|53408.12.peg.1790 or fig|53408.12.peg.1788)

40. rxn05126, EC 1.2.1.-
   H2O + NAD + gamma-glutamyl-gamma-butyraldehyde => NADH + 2 H+ + gamma-Glutamyl-GABA  (cytosol_0)
   Genes: fig|53408.12.peg.1790 or fig|53408.12.peg.1504 or fig|53408.12.peg.1788